beta-Alanine metabolism in Shewanella sp. S7
Subsystem of Shewanella_sp__S7_bc7__testmultiplegenomes_RAST_fbamodel_SEED_model (TheMEMOLab/SalmonMicrobialGenomeAtlas_SMGA), a genome-scale metabolic model of Shewanella sp. S7. It holds 4 reactions and 5 genes.
The model file names no subsystems; reactions are grouped by the subsystem or pathway that their identifiers have in BiGG, VMH, KEGG or MetaCyc, so a group may be only a fragment of its pathway.

1. 3 Oxopropanoate NAD plus oxidoreductase decarboxylating CoA acetylating, EC 1.2.1.18, 1.2.1.27
   NAD + CoA + 3-Oxopropanoate ⇌ NADH + CO2 + Acetyl-CoA  (cytosol_0)
   Genes: Shewanella_sp._S7_bc7__testmultiplegenomes.RAST.CDS.4148

2. L-Alanine:3-oxopropanoate aminotransferase, EC 2.6.1.18
   L-Alanine + 3-Oxopropanoate ⇌ Pyruvate + beta-Alanine  (cytosol_0)
   Genes: Shewanella_sp._S7_bc7__testmultiplegenomes.RAST.CDS.3802

3. 3 aminopropanal NAD plus oxidoreductase, EC 1.2.1.-, 1.2.1.19, 1.2.1.3
   NADH + 2 H+ + beta-Alanine ⇌ H2O + NAD + 3-Aminopropanal  (cytosol_0)
   Genes: Shewanella_sp._S7_bc7__testmultiplegenomes.RAST.CDS.1577 or Shewanella_sp._S7_bc7__testmultiplegenomes.RAST.CDS.2858

4. Pantoate beta alanine ligase AMP forming, EC 6.3.2.1
   ATP + beta-Alanine + Pantoate → PPi + AMP + 2 H+ + PAN  (cytosol_0)
   Genes: Shewanella_sp._S7_bc7__testmultiplegenomes.RAST.CDS.3429

Genes: Shewanella_sp._S7_bc7__testmultiplegenomes.RAST.CDS.4148, Shewanella_sp._S7_bc7__testmultiplegenomes.RAST.CDS.3802, Shewanella_sp._S7_bc7__testmultiplegenomes.RAST.CDS.1577, Shewanella_sp._S7_bc7__testmultiplegenomes.RAST.CDS.2858, Shewanella_sp._S7_bc7__testmultiplegenomes.RAST.CDS.3429